Transport, extracellular in an organism or community that the file does not name (part 4 of 18)
Subsystem of Recon (CompBtBs/COBRAxy), a genome-scale metabolic model of an organism or community that the file does not name. It holds 2652 reactions and 291 genes.

reaction | equation | compartment | EC | gene rule | PMID
Resistance-Nodulation-Cell Division (Rnd) Tcdb:2.A.60.1.14 | Bicarbonate [cytosol] + Sulfochenodeoxycholate [extracellular space] + 1-(S-Glutathionyl)-2,4-Dinitrobenzene [cytosol] -> Bicarbonate [extracellular space] + Sulfochenodeoxycholate [cytosol] + 1-(S-Glutathionyl)-2,4-Dinitrobenzene [extracellular space] | several | - | G_6579__46__1 [SLCO1A2] | 11076394, 11076396, 14579113
Resistance-Nodulation-Cell Division (Rnd) Tcdb:2.A.60.1.14 | Bicarbonate [cytosol] + Sulfochenodeoxycholate [extracellular space] + S-Glutathionyl-Ethacrynic-Acid [cytosol] -> Bicarbonate [extracellular space] + Sulfochenodeoxycholate [cytosol] + S-Glutathionyl-Ethacrynic-Acid [extracellular space] | several | - | G_6579__46__1 [SLCO1A2] | 11076394, 11076396, 14579113
Resistance-Nodulation-Cell Division (Rnd) Tcdb:2.A.60.1.14 | Bicarbonate [cytosol] + Bilirubin [extracellular space] + Glutathionyl-Leuc4 [cytosol] -> Bicarbonate [extracellular space] + Bilirubin [cytosol] + Glutathionyl-Leuc4 [extracellular space] | several | - | G_6579__46__1 [SLCO1A2] | 11076396, 14579113
Resistance-Nodulation-Cell Division (Rnd) Tcdb:2.A.60.1.14 | Bicarbonate [cytosol] + Bilirubin [extracellular space] + 1-(S-Glutathionyl)-2,4-Dinitrobenzene [cytosol] -> Bicarbonate [extracellular space] + Bilirubin [cytosol] + 1-(S-Glutathionyl)-2,4-Dinitrobenzene [extracellular space] | several | - | G_6579__46__1 [SLCO1A2] | 11076396, 14579113
Resistance-Nodulation-Cell Division (Rnd) Tcdb:2.A.60.1.14 | Bicarbonate [cytosol] + Bilirubin [extracellular space] + S-Glutathionyl-Ethacrynic-Acid [cytosol] -> Bicarbonate [extracellular space] + Bilirubin [cytosol] + S-Glutathionyl-Ethacrynic-Acid [extracellular space] | several | - | G_6579__46__1 [SLCO1A2] | 11076396, 14579113
Resistance-Nodulation-Cell Division (Rnd) Tcdb:2.A.60.1.14 | Bicarbonate [cytosol] + L-Thyroxine [extracellular space] + Glutathionyl-Leuc4 [cytosol] -> Bicarbonate [extracellular space] + L-Thyroxine [cytosol] + Glutathionyl-Leuc4 [extracellular space] | several | - | G_6579__46__1 [SLCO1A2] | 11076396, 14579113
T4 Transport via Facilitated Diffusion | L-Thyroxine [extracellular space] <-> L-Thyroxine [cytosol] | several | - | G_6567__46__1 [SLC16A2] | 12871948, 7981683
Resistance-Nodulation-Cell Division (Rnd) Tcdb:2.A.60.1.14 | Bicarbonate [cytosol] + L-Thyroxine [extracellular space] + 1-(S-Glutathionyl)-2,4-Dinitrobenzene [cytosol] -> Bicarbonate [extracellular space] + L-Thyroxine [cytosol] + 1-(S-Glutathionyl)-2,4-Dinitrobenzene [extracellular space] | several | - | G_6579__46__1 [SLCO1A2] | 11076396, 14579113
Resistance-Nodulation-Cell Division (Rnd) Tcdb:2.A.60.1.14 | Bicarbonate [cytosol] + L-Thyroxine [extracellular space] + S-Glutathionyl-Ethacrynic-Acid [cytosol] -> Bicarbonate [extracellular space] + L-Thyroxine [cytosol] + S-Glutathionyl-Ethacrynic-Acid [extracellular space] | several | - | G_6579__46__1 [SLCO1A2] | 11076396, 14579113
Resistance-Nodulation-Cell Division (Rnd) Tcdb:2.A.60.1.14 | Bicarbonate [cytosol] + 3,3,5-Triiodo-L-Thyronine [extracellular space] + Glutathionyl-Leuc4 [cytosol] -> Bicarbonate [extracellular space] + 3,3,5-Triiodo-L-Thyronine [cytosol] + Glutathionyl-Leuc4 [extracellular space] | several | - | G_6579__46__1 [SLCO1A2] | 11076396, 14579113
T3 Transport via Facilitated Diffusion | 3,3,5-Triiodo-L-Thyronine [extracellular space] <-> 3,3,5-Triiodo-L-Thyronine [cytosol] | several | - | G_6567__46__1 [SLC16A2] | 12871948, 7981683
Resistance-Nodulation-Cell Division (Rnd) Tcdb:2.A.60.1.14 | Bicarbonate [cytosol] + 3,3,5-Triiodo-L-Thyronine [extracellular space] + 1-(S-Glutathionyl)-2,4-Dinitrobenzene [cytosol] -> Bicarbonate [extracellular space] + 3,3,5-Triiodo-L-Thyronine [cytosol] + 1-(S-Glutathionyl)-2,4-Dinitrobenzene [extracellular space] | several | - | G_6579__46__1 [SLCO1A2] | 11076396, 14579113
Resistance-Nodulation-Cell Division (Rnd) Tcdb:2.A.60.1.14 | Bicarbonate [cytosol] + 3,3,5-Triiodo-L-Thyronine [extracellular space] + S-Glutathionyl-Ethacrynic-Acid [cytosol] -> Bicarbonate [extracellular space] + 3,3,5-Triiodo-L-Thyronine [cytosol] + S-Glutathionyl-Ethacrynic-Acid [extracellular space] | several | - | G_6579__46__1 [SLCO1A2] | 11076396, 14579113
Resistance-Nodulation-Cell Division (Rnd) Tcdb:2.A.60.1.14 | Bicarbonate [cytosol] + Glutathionyl-Leuc4 [cytosol] + 3,3',5'-Triiodothyronine [extracellular space] -> Bicarbonate [extracellular space] + Glutathionyl-Leuc4 [extracellular space] + 3,3',5'-Triiodothyronine [cytosol] | several | - | G_6579__46__1 [SLCO1A2] | 11076396, 14579113
Resistance-Nodulation-Cell Division (Rnd) Tcdb:2.A.60.1.14 | Bicarbonate [cytosol] + 1-(S-Glutathionyl)-2,4-Dinitrobenzene [cytosol] + 3,3',5'-Triiodothyronine [extracellular space] -> Bicarbonate [extracellular space] + 1-(S-Glutathionyl)-2,4-Dinitrobenzene [extracellular space] + 3,3',5'-Triiodothyronine [cytosol] | several | - | G_6579__46__1 [SLCO1A2] | 11076396, 14579113
Resistance-Nodulation-Cell Division (Rnd) Tcdb:2.A.60.1.14 | Bicarbonate [cytosol] + S-Glutathionyl-Ethacrynic-Acid [cytosol] + 3,3',5'-Triiodothyronine [extracellular space] -> Bicarbonate [extracellular space] + S-Glutathionyl-Ethacrynic-Acid [extracellular space] + 3,3',5'-Triiodothyronine [cytosol] | several | - | G_6579__46__1 [SLCO1A2] | 11076396, 14579113
Resistance-Nodulation-Cell Division (Rnd) Tcdb:2.A.60.1.14 | Bicarbonate [cytosol] + Prostaglandin E2 [extracellular space] + Glutathionyl-Leuc4 [cytosol] -> Bicarbonate [extracellular space] + Prostaglandin E2 [cytosol] + Glutathionyl-Leuc4 [extracellular space] | several | - | G_6579__46__1 [SLCO1A2] | 11076396, 14579113
Prostaglandin Uniport | Prostaglandin E2 [extracellular space] <-> Prostaglandin E2 [cytosol] | several | - | G_6582__46__1 [SLC22A2] or G_6582__46__1 [SLC22A2] or G_6580__46__1 [SLC22A1] | 12827517, 12883891, 9187257
Prostaglandine E2 Transport (ATP-Dependent) | Water [cytosol] + Adenosine Triphosphate [cytosol] + Prostaglandin E2 [cytosol] -> Proton [cytosol] + Adenosine Diphosphate [cytosol] + Orthophosphate [cytosol] + Prostaglandin E2 [extracellular space] | several | - | G_10257__46__1 [ABCC4] | 11447229, 12637526, 12835412
Resistance-Nodulation-Cell Division (Rnd) Tcdb:2.A.60.1.14 | Bicarbonate [cytosol] + Prostaglandin E2 [extracellular space] + 1-(S-Glutathionyl)-2,4-Dinitrobenzene [cytosol] -> Bicarbonate [extracellular space] + Prostaglandin E2 [cytosol] + 1-(S-Glutathionyl)-2,4-Dinitrobenzene [extracellular space] | several | - | G_6579__46__1 [SLCO1A2] | 11076396, 14579113
Resistance-Nodulation-Cell Division (Rnd) Tcdb:2.A.60.1.14 | Bicarbonate [cytosol] + Prostaglandin E2 [extracellular space] + S-Glutathionyl-Ethacrynic-Acid [cytosol] -> Bicarbonate [extracellular space] + Prostaglandin E2 [cytosol] + S-Glutathionyl-Ethacrynic-Acid [extracellular space] | several | - | G_6579__46__1 [SLCO1A2] | 11076396, 14579113
Resistance-Nodulation-Cell Division (Rnd) Tcdb:2.A.60.1.5 | Bicarbonate [cytosol] + Arachidonate [extracellular space] + S-Glutathionyl-Ethacrynic-Acid [cytosol] -> Bicarbonate [extracellular space] + Arachidonate [cytosol] + S-Glutathionyl-Ethacrynic-Acid [extracellular space] | several | - | G_10599__46__1 [SLCO1B1] | 11076396, 14579113
Resistance-Nodulation-Cell Division (Rnd) Tcdb:2.A.60.1.5 | Bicarbonate [cytosol] + Leukotriene C4 [extracellular space] + Glutathionyl-Leuc4 [cytosol] -> Bicarbonate [extracellular space] + Leukotriene C4 [cytosol] + Glutathionyl-Leuc4 [extracellular space] | several | - | G_10599__46__1 [SLCO1B1] | 11076396, 14579113
Organic Anion Transporter 5 Utilized Transport | Leukotriene C4 [extracellular space] <-> Leukotriene C4 [cytosol] | several | - | G_387775__46__1 [SLC22A10] | 11023036, 12739169, 12856180, 12883891, 1554704, 18021224, 4553030, 793184, 8725559, 8781017
Resistance-Nodulation-Cell Division (Rnd) Tcdb:2.A.60.1.5 | Bicarbonate [cytosol] + Leukotriene C4 [extracellular space] + 1-(S-Glutathionyl)-2,4-Dinitrobenzene [cytosol] -> Bicarbonate [extracellular space] + Leukotriene C4 [cytosol] + 1-(S-Glutathionyl)-2,4-Dinitrobenzene [extracellular space] | several | - | G_10599__46__1 [SLCO1B1] | 11076396, 14579113
Resistance-Nodulation-Cell Division (Rnd) Tcdb:2.A.60.1.5 | Bicarbonate [cytosol] + Leukotriene C4 [extracellular space] + S-Glutathionyl-Ethacrynic-Acid [cytosol] -> Bicarbonate [extracellular space] + Leukotriene C4 [cytosol] + S-Glutathionyl-Ethacrynic-Acid [extracellular space] | several | - | G_10599__46__1 [SLCO1B1] | 11076396, 14579113
Resistance-Nodulation-Cell Division (Rnd) Tcdb:2.A.60.1.5 | Bicarbonate [cytosol] + Estrone 3-Sulfate [extracellular space] + 1-(S-Glutathionyl)-2,4-Dinitrobenzene [cytosol] -> Bicarbonate [extracellular space] + Estrone 3-Sulfate [cytosol] + 1-(S-Glutathionyl)-2,4-Dinitrobenzene [extracellular space] | several | - | G_10599__46__1 [SLCO1B1] | 11076396, 14579113
Resistance-Nodulation-Cell Division (Rnd) Tcdb:2.A.60.1.5 | Bicarbonate [cytosol] + Estrone 3-Sulfate [extracellular space] + S-Glutathionyl-Ethacrynic-Acid [cytosol] -> Bicarbonate [extracellular space] + Estrone 3-Sulfate [cytosol] + S-Glutathionyl-Ethacrynic-Acid [extracellular space] | several | - | G_10599__46__1 [SLCO1B1] | 11076396, 14579113
Resistance-Nodulation-Cell Division (Rnd) Tcdb:2.A.60.1.5 | Bicarbonate [cytosol] + 3Beta-Hydroxyandrost-5-En-17-One 3-Sulfate [extracellular space] + 1-(S-Glutathionyl)-2,4-Dinitrobenzene [cytosol] -> Bicarbonate [extracellular space] + 3Beta-Hydroxyandrost-5-En-17-One 3-Sulfate [cytosol] + 1-(S-Glutathionyl)-2,4-Dinitrobenzene [extracellular space] | several | - | G_10599__46__1 [SLCO1B1] | 11076396, 14579113
Resistance-Nodulation-Cell Division (Rnd) Tcdb:2.A.60.1.5 | Bicarbonate [cytosol] + 3Beta-Hydroxyandrost-5-En-17-One 3-Sulfate [extracellular space] + S-Glutathionyl-Ethacrynic-Acid [cytosol] -> Bicarbonate [extracellular space] + 3Beta-Hydroxyandrost-5-En-17-One 3-Sulfate [cytosol] + S-Glutathionyl-Ethacrynic-Acid [extracellular space] | several | - | G_10599__46__1 [SLCO1B1] | 11076396, 14579113
Resistance-Nodulation-Cell Division (Rnd) Tcdb:2.A.60.1.5 | Bicarbonate [cytosol] + Bis(Beta-Glucosyluronate)Bilirubin [extracellular space] + Glutathionyl-Leuc4 [cytosol] -> Bicarbonate [extracellular space] + Bis(Beta-Glucosyluronate)Bilirubin [cytosol] + Glutathionyl-Leuc4 [extracellular space] | several | - | G_10599__46__1 [SLCO1B1] | 11076396, 14579113
Resistance-Nodulation-Cell Division (Rnd) Tcdb:2.A.60.1.5 | Bicarbonate [cytosol] + Bis(Beta-Glucosyluronate)Bilirubin [extracellular space] + 1-(S-Glutathionyl)-2,4-Dinitrobenzene [cytosol] -> Bicarbonate [extracellular space] + Bis(Beta-Glucosyluronate)Bilirubin [cytosol] + 1-(S-Glutathionyl)-2,4-Dinitrobenzene [extracellular space] | several | - | G_10599__46__1 [SLCO1B1] | 11076396, 14579113
Resistance-Nodulation-Cell Division (Rnd) Tcdb:2.A.60.1.5 | Bicarbonate [cytosol] + Bis(Beta-Glucosyluronate)Bilirubin [extracellular space] + S-Glutathionyl-Ethacrynic-Acid [cytosol] -> Bicarbonate [extracellular space] + Bis(Beta-Glucosyluronate)Bilirubin [cytosol] + S-Glutathionyl-Ethacrynic-Acid [extracellular space] | several | - | G_10599__46__1 [SLCO1B1] | 11076396, 14579113
Bile Acid Intracellular Transport | Taurochenodeoxycholate [extracellular space] <-> Taurochenodeoxycholate [cytosol] | several | - | - | -
ATP-Binding Cassette (ABC) Tcdb:3.A.1.201.2 | Water [cytosol] + Adenosine Triphosphate [cytosol] + Taurochenodeoxycholate [cytosol] -> Proton [cytosol] + Adenosine Diphosphate [cytosol] + Orthophosphate [cytosol] + Taurochenodeoxycholate [extracellular space] | several | - | G_8647__46__1 [ABCB11] | 15297262, 17416343
Glycoside-Pentoside-Hexuronide (Gph):Cation Symporter Tcdb:2.A.28.1.1 | 2 Sodium [extracellular space] + Taurochenodeoxycholate [extracellular space] -> 2 Sodium [cytosol] + Taurochenodeoxycholate [cytosol] | several | - | G_6554__46__1 [SLC10A1] | 11076396, 11819755, 17404808, 6384004
Transport of 5-Hydroxyindoleacetate | Sulfate [cytosol] + 5-Hydroxyindoleacetate [extracellular space] <-> 5-Hydroxyindoleacetate [cytosol] + Sulfate [extracellular space] | several | - | G_6521__46__1 [SLC4A1] | -
Transport of Quinolinic Acid | Sulfate [cytosol] + Quinolinic Acid [extracellular space] <-> Quinolinic Acid [cytosol] + Sulfate [extracellular space] | several | - | G_9356__46__1 [SLC22A6] | -
Transport of Methylmalonate, Antiport with Sulphate | Sulfate [extracellular space] + Methylmalonate [cytosol] <-> Sulfate [cytosol] + Methylmalonate [extracellular space] | several | - | - | 18213522
Transport of Methylmalonate, Antiport with Sulphite | Methylmalonate [cytosol] + Sulfite [extracellular space] <-> Sulfite [cytosol] + Methylmalonate [extracellular space] | several | - | - | 18213522
Transport of Methylmalonate, Antiport with Thio-Sulphate | Thiosulfate [extracellular space] + Methylmalonate [cytosol] <-> Thiosulfate [cytosol] + Methylmalonate [extracellular space] | several | - | - | 18213522
Transport of Methylmalonate, Antiport with Phsophate | Orthophosphate [extracellular space] + Methylmalonate [cytosol] <-> Orthophosphate [cytosol] + Methylmalonate [extracellular space] | several | - | - | 18213522
Thiosulfate Transport via Sodium Symport | 3 Sodium [extracellular space] + Thiosulfate [extracellular space] <-> 3 Sodium [cytosol] + Thiosulfate [cytosol] | several | - | G_6561__46__1 [SLC13A1] | 10811962, 11161786
HMR 3951 | Sodium [cytosol] + Sulfite [cytosol] <-> Sodium [extracellular space] + Sulfite [extracellular space] | several | - | - | -
HMR_7700 | 3 Sodium [extracellular space] + Sulfate [extracellular space] -> 3 Sodium [cytosol] + Sulfate [cytosol] | several | - | G_6561__46__1 [SLC13A1] | -
HMR_9590 | 2 Proton [extracellular space] + Sulfate [extracellular space] -> 2 Proton [cytosol] + Sulfate [cytosol] | several | - | G_10861__46__1 [SLC26A1] or G_1836__46__1 [SLC26A2] | -
Ursodeoxycholic acid transport via sodium cotransport | 2 Sodium [extracellular space] + Ursodeoxycholate [extracellular space] -> 2 Sodium [cytosol] + Ursodeoxycholate [cytosol] | several | - | G_6554__46__1 [SLC10A1] or G_6555__46__1 [SLC10A2] | 25210150, 26579438
Organic Anion Transporter 5 Utilized Transport | Prostaglandin I2 [extracellular space] <-> Prostaglandin I2 [cytosol] | several | - | G_387775__46__1 [SLC22A10] | 11023036, 12739169, 12856180, 12883891, 1554704, 18021224, 4553030, 793184, 8725559, 8781017
Formation of Prostaglandin I2 | Prostaglandin I2 <-> 15-Keto-Prostaglandin F2A | cytosol | - | - | 21962087
Transport of 15-Keto-Prostaglandin F2A, Lactate Antiport | (S)-Lactate [extracellular space] + 15-Keto-Prostaglandin F2A [cytosol] <-> (S)-Lactate [cytosol] + 15-Keto-Prostaglandin F2A [extracellular space] | several | - | - | 11997326
Major Facilitator (Mfs) Tcdb:2.A.1.13.1 | (S)-Lactate [cytosol] + Pyruvate [extracellular space] <-> Pyruvate [cytosol] + (S)-Lactate [extracellular space] | several | - | G_6566__46__1 [SLC16A1] | 12739169
Major Facilitator (Mfs) Tcdb:2.A.1.13.1 | 2-Oxoglutarate [extracellular space] + (S)-Lactate [cytosol] <-> 2-Oxoglutarate [cytosol] + (S)-Lactate [extracellular space] | several | - | G_6566__46__1 [SLC16A1] | 12739169
Major Facilitator (Mfs) Tcdb:2.A.1.13.1 | 2-Oxoglutarate [extracellular space] + Butyrate [cytosol] <-> 2-Oxoglutarate [cytosol] + Butyrate [extracellular space] | several | - | G_6566__46__1 [SLC16A1] | 12739169
Major Facilitator (Mfs) Tcdb:2.A.1.13.1 | 2-Oxoglutarate [extracellular space] + All-Trans-Retinoate [cytosol] <-> 2-Oxoglutarate [cytosol] + All-Trans-Retinoate [extracellular space] | several | - | G_6566__46__1 [SLC16A1] | 12739169
Transport of Kynurenic Acid | 2-Oxoglutarate [cytosol] + Kynurenic Acid [extracellular space] <-> 2-Oxoglutarate [extracellular space] + Kynurenic Acid [cytosol] | several | - | G_9356__46__1 [SLC22A6] or G_9376__46__1 [SLC22A8] | -
Transport of 2-Oxoadipate by Alpha-Ketoglutarate Antiport | 2-Oxoadipate [cytosol] + 2-Oxoglutarate [extracellular space] <-> 2-Oxoglutarate [cytosol] + 2-Oxoadipate [extracellular space] | several | - | - | -
Transport of Homovanillate by Oat3 | Homovanillate [cytosol] + 2-Oxoglutarate [extracellular space] <-> 2-Oxoglutarate [cytosol] + Homovanillate [extracellular space] | several | - | G_9376__46__1 [SLC22A8] | 11967025, 12679720, 21865262
Transport of 3-Hydroxy-Glutarate, Extracellular, Antiport | 2-Oxoglutarate [extracellular space] + 3-Hydroxy-Glutarate [cytosol] <-> 2-Oxoglutarate [cytosol] + 3-Hydroxy-Glutarate [extracellular space] | several | - | G_9376__46__1 [SLC22A8] | -
Transport of 2-Hydroxy-Glutarate, Extracellular, Antiport | 2-Oxoglutarate [extracellular space] + 2-Hydroxy-Glutarate [cytosol] <-> 2-Oxoglutarate [cytosol] + 2-Hydroxy-Glutarate [extracellular space] | several | - | G_9376__46__1 [SLC22A8] | -
Transport of Glutarate, Extracellular, Antiport | 2-Oxoglutarate [extracellular space] + Glutarate [cytosol] <-> 2-Oxoglutarate [cytosol] + Glutarate [extracellular space] | several | - | G_9376__46__1 [SLC22A8] | -
Transport by Oat1/Oat3 into Extracellular Space | 2-Oxoglutarate [cytosol] + 5-Hydroxytryptophol [extracellular space] <-> 2-Oxoglutarate [extracellular space] + 5-Hydroxytryptophol [cytosol] | several | - | G_9356__46__1 [SLC22A6] or G_9376__46__1 [SLC22A8] | 14737013
HMR 9623 | 2-Oxoglutarate [cytosol] + 3Beta-Hydroxyandrost-5-En-17-One 3-Sulfate [extracellular space] -> 2-Oxoglutarate [extracellular space] + 3Beta-Hydroxyandrost-5-En-17-One 3-Sulfate [cytosol] | several | - | G_10864__46__1 [SLC22A7] or G_55867__46__1 [SLC22A11] | -
HMR 9624 | 2-Oxoglutarate [cytosol] + Estrone 3-Sulfate [extracellular space] -> 2-Oxoglutarate [extracellular space] + Estrone 3-Sulfate [cytosol] | several | - | G_10864__46__1 [SLC22A7] or G_55867__46__1 [SLC22A11] | -
Transport of Kynurenic Acid | Kynurenic Acid [extracellular space] <-> Kynurenic Acid [cytosol] | several | - | - | -
Major Facilitator (Mfs) Tcdb:2.A.1.13.1 | Formate [extracellular space] + All-Trans-Retinoate [cytosol] <-> Formate [cytosol] + All-Trans-Retinoate [extracellular space] | several | - | G_6566__46__1 [SLC16A1] | 12739169
Major Facilitator (Mfs) Tcdb:2.A.1.13.1 | Formate [extracellular space] + (S)-Lactate [cytosol] <-> Formate [cytosol] + (S)-Lactate [extracellular space] | several | - | G_6566__46__1 [SLC16A1] | 12739169
Major Facilitator (Mfs) Tcdb:2.A.1.13.1 | Butyrate [cytosol] + Formate [extracellular space] <-> Formate [cytosol] + Butyrate [extracellular space] | several | - | G_6566__46__1 [SLC16A1] | 12739169
Major Facilitator (Mfs) Tcdb:2.A.1.13.1 | Butyrate [cytosol] + Pyruvate [extracellular space] <-> Pyruvate [cytosol] + Butyrate [extracellular space] | several | - | G_6566__46__1 [SLC16A1] | 12739169
Major Facilitator (Mfs) Tcdb:2.A.1.13.1 | Butyrate [cytosol] + Propionate [extracellular space] <-> Propionate [cytosol] + Butyrate [extracellular space] | several | - | G_6566__46__1 [SLC16A1] | 12739169
Major Facilitator (Mfs) Tcdb:2.A.1.13.1 | Butyrate [cytosol] + (S)-Lactate [extracellular space] <-> (S)-Lactate [cytosol] + Butyrate [extracellular space] | several | - | G_6566__46__1 [SLC16A1] | 12739169
Major Facilitator (Mfs) Tcdb:2.A.1.13.1 | All-Trans-Retinoate [cytosol] + Butyrate [extracellular space] <-> Butyrate [cytosol] + All-Trans-Retinoate [extracellular space] | several | - | G_6566__46__1 [SLC16A1] | 12739169
Major Facilitator (Mfs) Tcdb:2.A.1.13.1 | (R)-3-Hydroxybutyrate [cytosol] + Butyrate [extracellular space] <-> (R)-3-Hydroxybutyrate [extracellular space] + Butyrate [cytosol] | several | - | G_6566__46__1 [SLC16A1] | 12739169
Major Facilitator (Mfs) Tcdb:2.A.1.13.1 | (R)-3-Hydroxybutyrate [cytosol] + Formate [extracellular space] <-> (R)-3-Hydroxybutyrate [extracellular space] + Formate [cytosol] | several | - | G_6566__46__1 [SLC16A1] | 12739169
Major Facilitator (Mfs) Tcdb:2.A.1.13.1 | (R)-3-Hydroxybutyrate [cytosol] + Propionate [extracellular space] <-> Propionate [cytosol] + (R)-3-Hydroxybutyrate [extracellular space] | several | - | G_6566__46__1 [SLC16A1] | 12739169
Major Facilitator (Mfs) Tcdb:2.A.1.13.1 | (R)-3-Hydroxybutyrate [cytosol] + (S)-Lactate [extracellular space] <-> (R)-3-Hydroxybutyrate [extracellular space] + (S)-Lactate [cytosol] | several | - | G_6566__46__1 [SLC16A1] | 12739169
Major Facilitator (Mfs) Tcdb:2.A.1.13.1 | (R)-3-Hydroxybutyrate [cytosol] + All-Trans-Retinoate [extracellular space] <-> (R)-3-Hydroxybutyrate [extracellular space] + All-Trans-Retinoate [cytosol] | several | - | G_6566__46__1 [SLC16A1] | 12739169
Major Facilitator (Mfs) Tcdb:2.A.1.13.1 | All-Trans-Retinoate [cytosol] + Propionate [extracellular space] <-> Propionate [cytosol] + All-Trans-Retinoate [extracellular space] | several | - | G_6566__46__1 [SLC16A1] | 12739169
Major Facilitator (Mfs) Tcdb:2.A.1.13.1 | Propionate [cytosol] + Pyruvate [extracellular space] <-> Pyruvate [cytosol] + Propionate [extracellular space] | several | - | G_6566__46__1 [SLC16A1] | 12739169
Propionate Transport, Diffusion | Propionate [extracellular space] -> Propionate [cytosol] | several | - | - | 8135845
Major Facilitator (Mfs) Tcdb:2.A.1.13.1 | (S)-Lactate [cytosol] + Propionate [extracellular space] <-> Propionate [cytosol] + (S)-Lactate [extracellular space] | several | - | G_6566__46__1 [SLC16A1] | 12739169
Major Facilitator (Mfs) Tcdb:2.A.1.13.1 | All-Trans-Retinoate [cytosol] + (S)-Lactate [extracellular space] <-> All-Trans-Retinoate [extracellular space] + (S)-Lactate [cytosol] | several | - | G_6566__46__1 [SLC16A1] | 12739169
Lactate Transport by Smct1 | Sodium [extracellular space] + (S)-Lactate [extracellular space] <-> Sodium [cytosol] + (S)-Lactate [cytosol] | several | - | G_160728__46__1 [SLC5A8] | 8476015, 9425115
Transport of Prostaglandin J2, Lactate Antiport | (S)-Lactate [extracellular space] + Prostaglandin J2 [cytosol] <-> (S)-Lactate [cytosol] + Prostaglandin J2 [extracellular space] | several | - | - | 11997326
Transport of Prostaglandin J2, Diffusion | Prostaglandin J2 [cytosol] <-> Prostaglandin J2 [extracellular space] | several | - | - | -
Transport of 6-Oxo-Prostaglandin F1Alpha, Lactate Antiport | (S)-Lactate [extracellular space] + 6-Oxo-Prostaglandin F1Alpha [cytosol] <-> (S)-Lactate [cytosol] + 6-Oxo-Prostaglandin F1Alpha [extracellular space] | several | - | - | 11997326
Transport of 15-Deoxy-Pgd2, Antiport with Lactate | (S)-Lactate [extracellular space] + 15-Deoxy-Pgd2 [cytosol] <-> (S)-Lactate [cytosol] + 15-Deoxy-Pgd2 [extracellular space] | several | - | - | 11997326
L-Lactate Reversible Transport via Proton Symport | Proton [extracellular space] + (S)-Lactate [extracellular space] <-> Proton [cytosol] + (S)-Lactate [cytosol] | several | - | G_9194__46__1 [SLC16A7] or G_23539__46__1 [SLC16A8] or G_6566__46__1 [SLC16A1] or G_9123__46__1 [SLC16A3] or G_682__46__1 [BSG] | 10493836, 10510291, 11101640, 11827462, 12739169, 7835905, 8476015, 9425115, 9508842, 9649795, 9786900, 9824713
HMR 9622 | Urate [extracellular space] + (S)-Lactate [cytosol] -> Urate [cytosol] + (S)-Lactate [extracellular space] | several | - | G_116085__46__1 [SLC22A12] | -
Urate Export from Cytosol | Urate [cytosol] -> Urate [extracellular space] | several | - | - | -
ATP-Binding Cassette (ABC) Tcdb:3.A.1.208.7 | Water [cytosol] + Adenosine Triphosphate [cytosol] + Urate [cytosol] -> Proton [cytosol] + Adenosine Diphosphate [cytosol] + Orthophosphate [cytosol] + Urate [extracellular space] | several | 2.3.1.86 | G_10257__46__1 [ABCC4] | 16586096
Propionate Transport by Smct1 | Sodium [extracellular space] + Propionate [extracellular space] <-> Sodium [cytosol] + Propionate [cytosol] | several | - | G_160728__46__1 [SLC5A8] | -
Pyruvate Transport by Smct1 | Sodium [extracellular space] + Pyruvate [extracellular space] <-> Pyruvate [cytosol] + Sodium [cytosol] | several | - | G_160728__46__1 [SLC5A8] | -
Transport of Pyruvate Reversible via Proton Symport | Proton [extracellular space] + Pyruvate [extracellular space] <-> Proton [cytosol] + Pyruvate [cytosol] | several | - | G_9123__46__1 [SLC16A3] or G_9194__46__1 [SLC16A7] or G_6566__46__1 [SLC16A1] | 10510291, 11101640, 12739169, 7835905, 8476015, 9425115, 9508842, 9649795, 9786900, 9824713
HMR_8670 | 2 Chloride [extracellular space] + Formate [cytosol] -> 2 Chloride [cytosol] + Formate [extracellular space] | several | - | G_65010__46__1 [SLC26A6] | -
Transport of L-Cysteate, Taurine Transport System | 2 Sodium [extracellular space] + Chloride [extracellular space] + L-Cysteic Acid [extracellular space] <-> L-Cysteic Acid [cytosol] + 2 Sodium [cytosol] + Chloride [cytosol] | several | - | - | 4716833
2-Methylbutyrylglycine Transport, Extracellular | 3 Sodium [cytosol] + Chloride [cytosol] + 2-Methylbutyrylglycine [cytosol] <-> 3 Sodium [extracellular space] + Chloride [extracellular space] + 2-Methylbutyrylglycine [extracellular space] | several | - | G_9152__46__1 [SLC6A5] | 16899062, 2345678, 15817498, 12719981
Na+-Cl- Symport | Sodium [extracellular space] + Chloride [extracellular space] -> Sodium [cytosol] + Chloride [cytosol] | several | - | G_6559__46__1 [SLC12A3] | 12739168, 8528245, 8670281, 8812482
3-Methyl-Crotonyl-Glycine Transport, Extracellular | 3 Sodium [cytosol] + Chloride [cytosol] + 3-Methylcrotonoylglycine [cytosol] <-> 3 Sodium [extracellular space] + Chloride [extracellular space] + 3-Methylcrotonoylglycine [extracellular space] | several | - | G_9152__46__1 [SLC6A5] | 20649585, 12719981
Neurotransmitter:Sodium Symporter (Nss) Tcdb:2.A.22.3.3 | Sodium [extracellular space] + Chloride [extracellular space] + Taurine [extracellular space] -> Sodium [cytosol] + Chloride [cytosol] + Taurine [cytosol] | several | - | G_6533__46__1 [SLC6A6] | 12719981
Isovalerylglycine Transport, Extracellular | 3 Sodium [cytosol] + Chloride [cytosol] + Isovalerylglycine [cytosol] <-> 3 Sodium [extracellular space] + Chloride [extracellular space] + Isovalerylglycine [extracellular space] | several | - | G_9152__46__1 [SLC6A5] | 20649585, 12719981
Transport of L-Oh-Proline by the Apical Imino Amino Acid Transporters in Kidney And Intestine | 2 Sodium [extracellular space] + Chloride [extracellular space] + Trans-4-Hydroxy-L-Proline [extracellular space] -> 2 Sodium [cytosol] + Chloride [cytosol] + Trans-4-Hydroxy-L-Proline [cytosol] | several | - | G_54716__46__1 [SLC6A20] and G_57393__46__1 [CLTRN] | 16052352, 19657969, 15632147, 18195088, 18400692, 19184091
Transport of Hydroxy-Proline | Sodium [extracellular space] + L-Alanine [extracellular space] + Trans-4-Hydroxy-L-Proline [cytosol] -> Sodium [cytosol] + L-Alanine [cytosol] + Trans-4-Hydroxy-L-Proline [extracellular space] | several | - | G_6509__46__1 [SLC1A4] | 14502423, 17475673
Transport of Trans-4-Hydroxy-L-Proline | Trans-4-Hydroxy-L-Proline [extracellular space] <-> Trans-4-Hydroxy-L-Proline [mitochondrion] | several | - | - | -
L-Alanine/Glutamine Reversible Antiport | L-Alanine [extracellular space] + L-Glutamine [cytosol] <-> L-Alanine [cytosol] + L-Glutamine [extracellular space] | several | - | G_6520__46__1 [SLC3A2] and G_56301__46__1 [SLC7A10] | 10734121, 10863037, 14770310
L-Alanine/Glycine Reversible Antiport | L-Alanine [extracellular space] + Glycine [cytosol] <-> L-Alanine [cytosol] + Glycine [extracellular space] | several | - | G_56301__46__1 [SLC7A10] and G_6520__46__1 [SLC3A2] | 10734121, 10863037, 14770310
Alanine Transport (Na, H Coupled) | Proton [cytosol] + 2 Sodium [extracellular space] + L-Alanine [extracellular space] <-> Proton [extracellular space] + 2 Sodium [cytosol] + L-Alanine [cytosol] | several | - | G_92745__46__1 [SLC38A5] or G_10991__46__1 [SLC38A3] | 10823827, 12845534
L-Alanine/L-Asparagine Na-Dependent Exchange (Asn-L In) | Sodium [extracellular space] + L-Alanine [cytosol] + L-Asparagine [extracellular space] -> Sodium [cytosol] + L-Alanine [extracellular space] + L-Asparagine [cytosol] | several | - | G_6510__46__1 [SLC1A5] | 14530974
L-Alanine/L-Asparagine Na-Dependent Exchange (Ala-L In) | Sodium [extracellular space] + L-Alanine [extracellular space] + L-Asparagine [cytosol] -> Sodium [cytosol] + L-Alanine [cytosol] + L-Asparagine [extracellular space] | several | - | G_6510__46__1 [SLC1A5] | 14530974
L-Alanine/L-Cysteine Na-Dependent Exchange (Cys-L In) | Sodium [extracellular space] + L-Alanine [cytosol] + L-Cysteine [extracellular space] -> Sodium [cytosol] + L-Alanine [extracellular space] + L-Cysteine [cytosol] | several | - | G_6509__46__1 [SLC1A4] or G_6510__46__1 [SLC1A5] | 14530974
L-Alanine/L-Cysteine Na-Dependent Exchange (Ala-L In) | Sodium [extracellular space] + L-Alanine [extracellular space] + L-Cysteine [cytosol] -> Sodium [cytosol] + L-Alanine [cytosol] + L-Cysteine [extracellular space] | several | - | G_6509__46__1 [SLC1A4] or G_6510__46__1 [SLC1A5] | 14530974
L-Alanine/L-Glutamine Na-Dependent Exchange (Gln-L In) | Sodium [extracellular space] + L-Alanine [cytosol] + L-Glutamine [extracellular space] -> Sodium [cytosol] + L-Alanine [extracellular space] + L-Glutamine [cytosol] | several | - | G_6510__46__1 [SLC1A5] | 14530974
L-Alanine/L-Glutamine Na-Dependent Exchange (Ala-L In) | Sodium [extracellular space] + L-Alanine [extracellular space] + L-Glutamine [cytosol] -> Sodium [cytosol] + L-Alanine [cytosol] + L-Glutamine [extracellular space] | several | - | G_6510__46__1 [SLC1A5] | 14530974
L-Alanine/L-Serine Na-Dependent Exchange (Ser-L In) | Sodium [extracellular space] + L-Alanine [cytosol] + L-Serine [extracellular space] -> Sodium [cytosol] + L-Alanine [extracellular space] + L-Serine [cytosol] | several | - | G_6509__46__1 [SLC1A4] or G_6510__46__1 [SLC1A5] | 14530974
L-Alanine/L-Serine Na-Dependent Exchange (Ala-L In) | Sodium [extracellular space] + L-Alanine [extracellular space] + L-Serine [cytosol] -> Sodium [cytosol] + L-Alanine [cytosol] + L-Serine [extracellular space] | several | - | G_6509__46__1 [SLC1A4] or G_6510__46__1 [SLC1A5] | 14530974
L-Alanine/L-Threonine Na-Dependent Exchange (Thr-L In) | Sodium [extracellular space] + L-Alanine [cytosol] + L-Threonine [extracellular space] -> Sodium [cytosol] + L-Alanine [extracellular space] + L-Threonine [cytosol] | several | - | G_6509__46__1 [SLC1A4] or G_6510__46__1 [SLC1A5] | 14530974
Alanine-Sodium Symporter | Sodium [extracellular space] + L-Alanine [extracellular space] -> Sodium [cytosol] + L-Alanine [cytosol] | several | - | G_54407__46__1 [SLC38A2] or G_6542__46__1 [SLC7A2] or G_11254__46__1 [SLC6A14] or G_6541__46__1 [SLC7A1] or G_81539__46__1 [SLC38A1] or G_55089__46__1 [SLC38A4] or G_84889__46__1 [SLC7A3] or (G_340024__46__1 [SLC6A19] and G_57393__46__1 [CLTRN]) or (G_340024__46__1 [SLC6A19] and G_59272__46__1 [ACE2]) | 10747860, 10891391, 10930503, 11325958, 11342143, 11414754, 11591158, 11891586, 12049641, 1348489, 14770310, 7534987, 8954799
Amino Acid-Polyamine-Organocation (Apc) Tcdb:2.A.3.8.1 | L-Alanine [extracellular space] + L-Serine [cytosol] <-> L-Alanine [cytosol] + L-Serine [extracellular space] | several | - | G_8140__46__1 [SLC7A5] | 14770309, 14770310
Amino Acid-Polyamine-Organocation (Apc) Tcdb:2.A.3.8.1 | L-Alanine [extracellular space] + L-Methionine [cytosol] <-> L-Alanine [cytosol] + L-Methionine [extracellular space] | several | - | G_8140__46__1 [SLC7A5] | 14770309, 14770310
Amino Acid-Polyamine-Organocation (Apc) Tcdb:2.A.3.8.1 | L-Alanine [extracellular space] + L-Tryptophan [cytosol] <-> L-Alanine [cytosol] + L-Tryptophan [extracellular space] | several | - | G_8140__46__1 [SLC7A5] | 14770309, 14770310
Amino Acid-Polyamine-Organocation (Apc) Tcdb:2.A.3.8.1 | L-Alanine [extracellular space] + L-Phenylalanine [cytosol] <-> L-Alanine [cytosol] + L-Phenylalanine [extracellular space] | several | - | G_8140__46__1 [SLC7A5] | 14770309, 14770310
Amino Acid-Polyamine-Organocation (Apc) Tcdb:2.A.3.8.1 | L-Alanine [extracellular space] + L-Tyrosine [cytosol] <-> L-Alanine [cytosol] + L-Tyrosine [extracellular space] | several | - | G_8140__46__1 [SLC7A5] | 14770309, 14770310
Amino Acid-Polyamine-Organocation (Apc) Tcdb:2.A.3.8.1 | L-Alanine [extracellular space] + L-Cysteine [cytosol] <-> L-Alanine [cytosol] + L-Cysteine [extracellular space] | several | - | G_8140__46__1 [SLC7A5] | 14770309, 14770310
Amino Acid-Polyamine-Organocation (Apc) Tcdb:2.A.3.8.1 | L-Alanine [extracellular space] + L-Leucine [cytosol] <-> L-Alanine [cytosol] + L-Leucine [extracellular space] | several | - | G_8140__46__1 [SLC7A5] | 14770309, 14770310
Amino Acid-Polyamine-Organocation (Apc) Tcdb:2.A.3.8.1 | L-Alanine [extracellular space] + L-Proline [cytosol] <-> L-Alanine [cytosol] + L-Proline [extracellular space] | several | - | G_8140__46__1 [SLC7A5] | 14770309, 14770310
Amino Acid-Polyamine-Organocation (Apc) Tcdb:2.A.3.8.1 | L-Alanine [extracellular space] + L-Asparagine [cytosol] <-> L-Alanine [cytosol] + L-Asparagine [extracellular space] | several | - | G_8140__46__1 [SLC7A5] | 14770309, 14770310
Amino Acid-Polyamine-Organocation (Apc) Tcdb:2.A.3.8.1 | L-Alanine [extracellular space] + L-Valine [cytosol] <-> L-Alanine [cytosol] + L-Valine [extracellular space] | several | - | G_8140__46__1 [SLC7A5] | 14770309, 14770310
Amino Acid-Polyamine-Organocation (Apc) Tcdb:2.A.3.8.1 | L-Alanine [extracellular space] + L-Threonine [cytosol] <-> L-Alanine [cytosol] + L-Threonine [extracellular space] | several | - | G_8140__46__1 [SLC7A5] | 14770309, 14770310
Amino Acid-Polyamine-Organocation (Apc) Tcdb:2.A.3.8.1 | L-Alanine [extracellular space] + L-Homoserine [cytosol] <-> L-Alanine [cytosol] + L-Homoserine [extracellular space] | several | - | G_8140__46__1 [SLC7A5] | 14770309, 14770310
Amino Acid-Polyamine-Organocation (Apc) Tcdb:2.A.3.8.1 | L-Alanine [extracellular space] + L-Isoleucine [cytosol] <-> L-Alanine [cytosol] + L-Isoleucine [extracellular space] | several | - | G_8140__46__1 [SLC7A5] | 14770309, 14770310
Y+Lat2 Utilized Transport | Sodium [extracellular space] + L-Alanine [cytosol] + Glycine [extracellular space] -> Sodium [cytosol] + L-Alanine [extracellular space] + Glycine [cytosol] | several | - | G_9057__46__1 [SLC7A6] | 14770309, 14770310
L-Alanine/L-Threonine Na-Dependent Exchange (Ala-L In) | Sodium [extracellular space] + L-Alanine [extracellular space] + L-Threonine [cytosol] -> Sodium [cytosol] + L-Alanine [cytosol] + L-Threonine [extracellular space] | several | - | G_6509__46__1 [SLC1A4] or G_6510__46__1 [SLC1A5] | 14530974
Y+Lat2 Utilized Transport | Sodium [extracellular space] + L-Alanine [cytosol] + L-Methionine [extracellular space] -> Sodium [cytosol] + L-Alanine [extracellular space] + L-Methionine [cytosol] | several | - | G_9057__46__1 [SLC7A6] | 14770309, 14770310
Y+Lat2 Utilized Transport | Sodium [extracellular space] + L-Alanine [extracellular space] + Glycine [cytosol] -> Sodium [cytosol] + L-Alanine [cytosol] + Glycine [extracellular space] | several | - | G_9057__46__1 [SLC7A6] | 14770309, 14770310
Y+Lat2 Utilized Transport | Sodium [extracellular space] + L-Alanine [cytosol] + L-Tryptophan [extracellular space] -> Sodium [cytosol] + L-Alanine [extracellular space] + L-Tryptophan [cytosol] | several | - | G_9057__46__1 [SLC7A6] | 14770309, 14770310
Y+Lat2 Utilized Transport | Sodium [extracellular space] + L-Alanine [extracellular space] + L-Methionine [cytosol] -> Sodium [cytosol] + L-Alanine [cytosol] + L-Methionine [extracellular space] | several | - | G_9057__46__1 [SLC7A6] | 14770309, 14770310
Y+Lat2 Utilized Transport | Sodium [extracellular space] + L-Alanine [cytosol] + L-Phenylalanine [extracellular space] -> Sodium [cytosol] + L-Alanine [extracellular space] + L-Phenylalanine [cytosol] | several | - | G_9057__46__1 [SLC7A6] | 14770309, 14770310
Y+Lat2 Utilized Transport | Sodium [extracellular space] + L-Alanine [extracellular space] + L-Tryptophan [cytosol] -> Sodium [cytosol] + L-Alanine [cytosol] + L-Tryptophan [extracellular space] | several | - | G_9057__46__1 [SLC7A6] | 14770309, 14770310
Y+Lat2 Utilized Transport | Sodium [extracellular space] + L-Alanine [cytosol] + L-Tyrosine [extracellular space] -> Sodium [cytosol] + L-Alanine [extracellular space] + L-Tyrosine [cytosol] | several | - | G_9057__46__1 [SLC7A6] | 14770309, 14770310
Y+Lat2 Utilized Transport | Sodium [extracellular space] + L-Alanine [extracellular space] + L-Phenylalanine [cytosol] -> Sodium [cytosol] + L-Alanine [cytosol] + L-Phenylalanine [extracellular space] | several | - | G_9057__46__1 [SLC7A6] | 14770309, 14770310
Y+Lat2 Utilized Transport | Sodium [extracellular space] + L-Alanine [cytosol] + L-Leucine [extracellular space] -> Sodium [cytosol] + L-Alanine [extracellular space] + L-Leucine [cytosol] | several | - | G_9057__46__1 [SLC7A6] | 14770309, 14770310
Y+Lat2 Utilized Transport | Sodium [extracellular space] + L-Alanine [extracellular space] + L-Tyrosine [cytosol] -> Sodium [cytosol] + L-Alanine [cytosol] + L-Tyrosine [extracellular space] | several | - | G_9057__46__1 [SLC7A6] | 14770309, 14770310
Y+Lat2 Utilized Transport | Sodium [extracellular space] + L-Alanine [cytosol] + L-Proline [extracellular space] -> Sodium [cytosol] + L-Alanine [extracellular space] + L-Proline [cytosol] | several | - | G_9057__46__1 [SLC7A6] | 14770309, 14770310
Y+Lat2 Utilized Transport | Sodium [extracellular space] + L-Alanine [extracellular space] + L-Leucine [cytosol] -> Sodium [cytosol] + L-Alanine [cytosol] + L-Leucine [extracellular space] | several | - | G_9057__46__1 [SLC7A6] | 14770309, 14770310
Y+Lat2 Utilized Transport | Sodium [extracellular space] + L-Alanine [cytosol] + L-Valine [extracellular space] -> Sodium [cytosol] + L-Alanine [extracellular space] + L-Valine [cytosol] | several | - | G_9057__46__1 [SLC7A6] | 14770309, 14770310